One subsystem of The Consensus Genome-Scale Metabolic Model of Yeast (hongzhonglu/digital_cell_course), a genome-scale metabolic model of Saccharomyces cerevisiae S288C: 4 reactions.

- lignoceric acid [endoplasmic reticulum membrane] <=> lignoceric acid [endoplasmic reticulum]. lignoceric acid transport, ER membrane-ER, no gene assigned.
- cerotic acid [endoplasmic reticulum membrane] <=> cerotic acid [endoplasmic reticulum]. cerotic acid transport, ER membrane-ER, no gene assigned.
- ergosterol [endoplasmic reticulum] <=> ergosterol [endoplasmic reticulum membrane]. ergosterol transport, ER-ER membrane, no gene assigned.
- phosphate [endoplasmic reticulum] => phosphate [endoplasmic reticulum membrane]. phosphate transport, ER-ER membrane, no gene assigned.

Subsystem: Transport [erm, er]